Path2Models BMID000000141572: Lipopolysaccharide biosynthesis
Organism: Parvularcula bermudensis (strain ATCC BAA-594 / HTCC2503 / KCTC 12087)
11 reactions and 13 genes.
The model assigns no subsystems; reactions are grouped by the KEGG pathway of their KEGG reaction, so a group may be only a fragment of its pathway. Arrows are two-way because the pipeline did not curate directions.

reaction | equation | compartment | EC | gene rule | PMID
R05146 | (KDO)2-(lauroyl)-lipid IVA + holo-[acyl-carrier protein] <-> a dodecanoyl-[acp] + (KDO)2-lipid IVA | intracellular | 2.3.1.- | PB2503_13159 | -
CMP-3-deoxy-D-manno-oct-2-ulosonate:(KDO)-lipid IVA 3-deoxy-D-manno-oct-2-ulosonate transferase | H(+) + CMP + (KDO)2-lipid IVA <-> (KDO)-lipid IVA + CMP-3-deoxy-D-manno-octulosonate | intracellular | 2.4.99.13 | PB2503_13149 | -
CTP:3-deoxy-D-manno-octulosonate cytidylyltransferase | H(+) + diphosphate(3-) + CMP-3-deoxy-D-manno-octulosonate <-> CTP(3-) + 3-deoxy-D-manno-octulosonate | intracellular | 2.7.7.38 | PB2503_07754 or MetaCyc_GI0G_1452_MONOMER | -
3-Deoxy-D-manno-octulosonate-8-phosphate 8-phosphohydrolase | phosphate + 3-deoxy-D-manno-octulosonate <-> 8-phosphonato-3-deoxy-D-manno-oct-2-ulosonate(3-) + H2O | intracellular | 3.1.3.45 | - | -
phosphoenolpyruvate:D-arabinose-5-phosphate C-(1-carboxyvinyl)transferase (phosphate-hydrolysing, 2-carboxy-2-oxoethyl-forming) | D-arabinose 5-phosphate + H2O + phosphoenolpyruvate <-> 8-phosphonato-3-deoxy-D-manno-oct-2-ulosonate(3-) + phosphate | intracellular | 2.5.1.55, 4.1.2.16 | PB2503_09234 or MetaCyc_GI0G_1750_MONOMER | -
CMP-3-deoxy-D-manno-oct-2-ulosonate:lipid IVA 3-deoxy-D-manno-oct-2-ulosonate transferase | H(+) + (KDO)-lipid IVA + CMP <-> lipid IVA(4-) + CMP-3-deoxy-D-manno-octulosonate | intracellular | 2.4.99.12 | PB2503_13149 | -
ATP:2,3,2',3'-tetrakis(3-hydroxytetradecanoyl)-D-glucosaminyl-beta-D-1,6-glucosaminyl-alpha-phosphate 4-O'-phosphotransferase | H(+) + lipid IVA(4-) + ADP <-> lipid A disaccharide + ATP | intracellular | 2.7.1.130 | PB2503_13154 or MetaCyc_GI0G_2537_MONOMER | -
UDP-2,3-bis(3-hydroxytetradecanoyl)glucosamine:2,3-bis-(3-hydroxytetradecanoyl)-alpha-D-glucosaminyl-1-phosphate 2,3-bis(3-hydroxytetradecanoyl)-glucosaminyltransferase | H(+) + lipid A disaccharide + UDP <-> UDP-2,3-bis(3-hydroxytetradecanoyl)-D-glucosamine(2-) + lipid X(2-) | intracellular | 2.4.1.182 | PB2503_02417 or MetaCyc_GI0G_392_MONOMER | -
UDP-2,3-bis[(3R)-3-hydroxymyristoyl]-alpha-D-glucosamine 2,3-bis[(3R)-3-hydroxymyristoyl]-beta-D-glucosaminyl 1-phosphate phosphohydrolase | 2 H(+) + lipid X(2-) + UMP(2-) <-> UDP-2,3-bis(3-hydroxytetradecanoyl)-D-glucosamine(2-) + H2O | intracellular | 3.6.1.54 | - | -
UDP-3-O-[(3R)-3-hydroxymyristoyl]-N-acetylglucosamine amidohydrolase | H2O + UDP-3-O-[(3R)-3-hydroxytetradecanoyl]-N-acetyl-alpha-D-glucosamine <-> UDP-3-O-[(3R)-3-hydroxytetradecanoyl]-D-glucosamine(1-) + acetate | intracellular | 3.5.1.108 | PB2503_10429 or MetaCyc_GI0G_1990_MONOMER | -
(R)-3-Hydroxytetradecanoly-[acyl-carrier-protein]:UDP-N-acetyl-glucosamine 3-O-(3-hydroxytetradecanoyl)transferase | UDP-3-O-[(3R)-3-hydroxytetradecanoyl]-N-acetyl-alpha-D-glucosamine + holo-[acyl-carrier protein] <-> (3R)-3-Hydroxytetradecanoyl-[acyl-carrier protein] + UDP-N-acetyl-alpha-D-glucosamine(2-) | intracellular | 2.3.1.129 | PB2503_02427 | -

Genes: PB2503_07754, MetaCyc_GI0G_1452_MONOMER, PB2503_13154, MetaCyc_GI0G_2537_MONOMER, PB2503_02417, MetaCyc_GI0G_392_MONOMER, PB2503_13159, PB2503_13149, PB2503_09234, MetaCyc_GI0G_1750_MONOMER, PB2503_10429, MetaCyc_GI0G_1990_MONOMER, PB2503_02427